One subsystem of 2702.194 (emmamglass/bacterialvaginosis_interactions), a genome-scale metabolic model of Gardnerella vaginalis: 7 reactions and 18 genes.
The model file names no subsystems; reactions are grouped by the subsystem or pathway that their identifiers have in BiGG, VMH, KEGG or MetaCyc, so a group may be only a fragment of its pathway.
The model names genes by KEGG entries, such as aft:BBF96_01660. These are probably homologs, not this organism's own genes.

- Sucrose + H2O ⇌ D-Fructose + ALPHA-D-GLUCOSE in the cytosol. Sucrose Alpha-Glucohydrolase (EC 3.2.1.10, 3.2.1.20, 3.2.1.26), encoded by aft:BBF96_01660 or ane:AN27039_2097 or bfr:BF1397 or gvg:HMPREF0421_20204.
- beta-Lactose + H2O ⇌ beta D-Galactose + ALPHA-D-GLUCOSE in the cytosol. Lactose galactohydrolase (EC 3.2.1.108), encoded by bbp:BBPR_0482 or gvg:HMPREF0421_21247 or alus:STSP2_02529 or gvg:HMPREF0421_20100 or gvg:HMPREF0421_21246 or lrs:PX52LOC_03356.
- UDP-glucose ⇌ UDP-galactose in the cytosol. 4-epimerase (EC 5.1.3.2), encoded by gvg:HMPREF0421_21174 or con:TQ29_09885.
- D-Galactose 1-phosphate + UDP-glucose ⇌ UDP-galactose + Glucose-1-phosphate in the cytosol. UDPglucose:alpha-D-galactose-1-phosphate uridylyltransferase (EC 2.7.7.12), encoded by gvg:HMPREF0421_21183 or gvg:HMPREF0421_21097.
- UDP-galactose ⇌ UDP-D-galacto-1,4-furanose in the cytosol. UDP-D-galactopyranose furanomutase (EC 5.4.99.9), encoded by lacy:A4V08_23345 or gvg:HMPREF0421_20414.
- beta-Lactose + Protein N-pros-phosphohistidine ⇌ Lactose-6-phosphate + Protein histidine in the cytosol. Protein-N(pai)-phosphohistidine:sugar N(pai)-phosphotransferase (EC 2.7.1.69), encoded by erm:EYR00_14535.
- ATP + Galactose ⇌ ADP + H+ + D-Galactose 1-phosphate in the cytosol. ATP:D-galactose 1-phosphotransferase (EC 2.7.1.6), encoded by gvg:HMPREF0421_21182.

Genes: aft:BBF96_01660, ane:AN27039_2097, bfr:BF1397, gvg:HMPREF0421_20204, bbp:BBPR_0482, gvg:HMPREF0421_21247, alus:STSP2_02529, gvg:HMPREF0421_20100, gvg:HMPREF0421_21246, lrs:PX52LOC_03356, gvg:HMPREF0421_21174, con:TQ29_09885, gvg:HMPREF0421_21183, gvg:HMPREF0421_21097, lacy:A4V08_23345, gvg:HMPREF0421_20414, erm:EYR00_14535, gvg:HMPREF0421_21182

Subsystem: Galactose metabolism